Taurine and hypotaurine metabolism - Enterobacter cloacae subsp. dissolvens SDM
KEGG pathway enl00430
Organism: Enterobacter cloacae subsp. dissolvens SDM (Prokaryotes > Bacteria > Enterobacteria > Enterobacter)
The steps and any description are KEGG's general ones. This genome's genes are matched to them by orthology.
Only part of this genome's gene assignments is listed here.
Class: Metabolism > Metabolism of other amino acids

Phosphate acetyltransferase-acetate kinase pathway, acetyl-CoA => acetate (module M00579, complete in this genome)
1) Acetyl-CoA <=> Acetyl phosphate. Acetyl-CoA + Orthophosphate <=> CoA + Acetyl phosphate (R00230, EC 2.3.1.8). Catalysed by phosphate acetyltransferase: A3UG_16090.
2) Acetyl phosphate <=> Acetate. ATP + Acetate <=> ADP + Acetyl phosphate (R00315, EC 2.7.2.1). Catalysed by acetate kinase: A3UG_16085.

Further reactions
- Taurine => Aminoacetaldehyde + Sulfite. Taurine + 2-Oxoglutarate + Oxygen <=> Sulfite + Aminoacetaldehyde + Succinate + CO2 (R05320, EC 1.14.11.17). Catalysed by taurine dioxygenase: tauD (A3UG_04745).

Modules complete in this genome
- Phosphate acetyltransferase-acetate kinase pathway, acetyl-CoA => acetate (M00579)
